Fatty Acid Biosynthesis in an organism or community that the file does not name
Subsystem of 2015_10_15_model (marichards/methanococcus), a genome-scale metabolic model of an organism or community that the file does not name. It holds 13 reactions and 1 gene.

- H+ + 5-methyl-hexanoyl-ACP + Malonyl-acyl-carrierprotein- → CO2 + ACP + 7-methyl-3-oxo-octanoyl-ACP in the cytosol. 5-methyl-hexanoyl-ACP:malonyl-[acyl-carrier-protein] C-acyltransferase (decarboxylating) (EC 2.3.1.0), encoded by mmp1211.
- H+ + Malonyl-acyl-carrierprotein- + 2-methylbutyryl-ACP → CO2 + ACP + 4-methyl-3-oxo-hexanoyl-ACP in the cytosol. 4-methyl-3-oxo-hexanoyl-ACP:malonyl-[acyl-carrier-protein] C-acyltransferase (decarboxylating) (EC 2.3.1.0), encoded by mmp1211.
- H+ + Malonyl-acyl-carrierprotein- + 9-methyl-decanoyl-ACP → CO2 + ACP + 11-methyl-3-oxo-dodecanoyl-ACP in the cytosol. 9-methyl-decanoyl-ACP:malonyl-[acyl-carrier-protein] C-acyltransferase (decarboxylating) (EC 2.3.1.0), encoded by mmp1211.
- H+ + Malonyl-acyl-carrierprotein- + 12-methyl-tetra-decanoyl-ACP → CO2 + ACP + 14-methyl-3-oxo-hexa-decanoyl-ACP in the cytosol. 12-methyl-tetra-decanoyl-ACP:malonyl-[acyl-carrier-protein] C-acyltransferase (decarboxylating) (EC 2.3.1.0), encoded by mmp1211.
- H+ + Malonyl-acyl-carrierprotein- + 8-methyl-decanoyl-ACP → CO2 + ACP + 10-methyl-3-oxo-dodecanoyl-ACP in the cytosol. 8-methyl-decanoyl-ACP:malonyl-[acyl-carrier-protein] C-acyltransferase (decarboxylating) (EC 2.3.1.0), encoded by mmp1211.
- H+ + Malonyl-acyl-carrierprotein- + isovaleryl-ACP → CO2 + ACP + 5-methyl-3-oxo-hexanoyl-ACP in the cytosol. 3-methylbutanoyl-ACP:malonyl-[acyl-carrier-protein] C-acyltransferase (decarboxylating) (EC 2.3.1.0), encoded by mmp1211.
- H+ + Malonyl-acyl-carrierprotein- + 11-methyl-dodecanoyl-ACP → CO2 + ACP + 13-methyl-3-oxo-tetra-decanoyl-ACP in the cytosol. 11-methyl-dodecanoyl-ACP:malonyl-[acyl-carrier-protein] C-acyltransferase (decarboxylating) (EC 2.3.1.0), encoded by mmp1211.
- H+ + Malonyl-acyl-carrierprotein- + 13-methyl-tetra-decanoyl-ACP → CO2 + ACP + 15-methyl-3-oxo-hexa-decanoyl-ACP in the cytosol. 13-methyl-tetra-decanoyl-ACP:malonyl-[acyl-carrier-protein] C-acyltransferase (decarboxylating) (EC 2.3.1.0), encoded by mmp1211.
- H+ + Malonyl-acyl-carrierprotein- + 7-methyl-octanoyl-ACP → CO2 + ACP + 9-methyl-3-oxo-decanoyl-ACP in the cytosol. 7-methyl-octanoyl-ACP:malonyl-[acyl-carrier-protein] C-acyltransferase (decarboxylating) (EC 2.3.1.0), encoded by mmp1211.
- H+ + Malonyl-acyl-carrierprotein- + 6-methyl-octanoyl-ACP → CO2 + ACP + 8-methyl-3-oxo-decanoyl-ACP in the cytosol. 6-methyl-octanoyl-ACP:malonyl-[acyl-carrier-protein] C-acyltransferase (decarboxylating) (EC 2.3.1.0), encoded by mmp1211.
- CoA + apo-ACP → ACP + Adenosine 3-5-bisphosphate in the cytosol. CoA:apo-[acyl-carrier-protein] pantetheinephosphotransferase (EC 2.7.8.7), no gene assigned.
- H+ + Malonyl-acyl-carrierprotein- + 10-methyl-dodecanoyl-ACP → CO2 + ACP + 12-methyl-3-oxo-tetra-decanoyl-ACP in the cytosol. 10-methyl-dodecanoyl-ACP:malonyl-[acyl-carrier-protein] C-acyltransferase (decarboxylating) (EC 2.3.1.0), encoded by mmp1211.
- H+ + Malonyl-acyl-carrierprotein- + 4-methyl-hexanoyl-ACP → CO2 + ACP + 6-methyl-3-oxo-octanoyl-ACP in the cytosol. 4-methyl-hexanoyl-ACP:malonyl-[acyl-carrier-protein] C-acyltransferase (decarboxylating) (EC 2.3.1.0), encoded by mmp1211.